One subsystem of AGORA2 Escherichia coli DEC15D, a genome-scale metabolic model of Escherichia coli DEC15D, version 2.01: 17 reactions and 30 genes.

- ADP + beta-L-Aldose 1-phosphate ⇌ ADP-aldose + phosphate in the cytosol. ADP:alpha-D-aldose-1-phosphate adenylyltransferase, encoded by WP_001090356.1.
- Amide + H2O ⇌ R total + Ammonium in the cytosol. Amide hydrolase, encoded by WP_001295506.1 or BE35_RS03275.
- 2,3-bisphosphonato-D-glycerate(5-) + ATP + H+ ⇌ ADP + Cyclic 2,3-bisphospho-D-glycerate + phosphate in the cytosol. cyclic 2,3-diphosphoglycerate synthase, encoded by BE35_RS09775 or WP_001219242.1.
- L-arginine + Glyceraldehyde 3-phosphate ⇌ H+ + L-N2-(2-Carboxyethyl)arginine + phosphate in the cytosol. D-Glyceraldehyde 3-phosphate phosphatase, encoded by WP_000357259.1 or BE35_RS07520.
- CO2 + H2O ⇌ H+ + Bicarbonate in the cytosol. Carboxylic Acid Dissociation (EC 4.2.1.1), encoded by WP_000651599.1 or WP_000658652.1 or BE35_RS00385 or BE35_RS23035.
- Peptidylproline-(Omega=0) ⇌ Peptidylproline-(Omega=180) in the cytosol. Peptidylproline Cis-Trans-Isomerase (EC 5.2.1.8), encoded by WP_000861334.1.
- tRNA-Containing-N7-Methylguanine + S-Adenosyl-L-homocysteine + H+ ⇌ tRNA-Guanine + S-Adenosyl-L-methionine in the cytosol. S-Adenosyl-L-Methionine:tRNA Guanine N7-Methyltransferase; (EC 2.1.1.33), encoded by WP_001143636.1.
- Peptide-2-[3-Carboxy-3-(Methylammonio)Propyl]-L-Histidine + S-Adenosyl-L-homocysteine + H+ ⇌ Peptide-2-(3-Carboxy-3-Aminopropyl)-L-Histidine + S-Adenosyl-L-methionine in the cytosol. S-Adenosyl-L-Methionine:2- (3-Carboxy-3-Aminopropyl)-L-Histidine Methyltransferase (EC 2.1.1.98), encoded by WP_000068701.1.
- N-Substituted-Aminoacyl-tRNA + H2O → N-Substituted-Amino-Acid + tRNA in the cytosol. Aminoacyl-tRNA Aminoacylhydrolase (EC 3.1.1.29), encoded by BE35_RS04190.
- 2-Hydroxymethylnaphthalene + NAD+ ⇌ 2-Naphthaldehyde + H+ + NADH in the cytosol. alcohol:NAD+ oxidoreductase, encoded by BE35_RS05610 or WP_000737352.1 or BE35_RS23100 or WP_001443420.1 or BE35_RS01690 or BE35_RS17595 or BE35_RS16610.
- 1-Hydroxymethylnaphthalene + NAD+ ⇌ 1-Naphthaldehyde + H+ + NADH in the cytosol. alcohol:NAD+ oxidoreductase, encoded by BE35_RS05610 or WP_000737352.1 or BE35_RS23100 or WP_001443420.1 or BE35_RS16610 or BE35_RS17595 or BE35_RS01690.
- H2O + Phosphate monoester ⇌ H+ + alcohol + phosphate in the cytosol. Orthophosphoric-monoester phosphohydrolase (alkaline optimum), encoded by WP_000114237.1.
- NAD+ + Peptide diphthamide ⇌ H+ + Nicotinamide + Peptide N-(ADP-D-ribosyl)diphthamide in the cytosol. NAD+:peptide-diphthamide N-(ADP-D-ribosyl)transferase, encoded by BE35_RS01085 or WP_000477811.1.
- Primary alcohol + NAD+ ⇌ Aldehyde + H+ + NADH in the cytosol. primary_alcohol:NAD+ oxidoreductase, encoded by BE35_RS01690 or BE35_RS17595 or BE35_RS16610 or WP_001443420.1 or BE35_RS23100 or WP_000737352.1 or BE35_RS05610.
- [Acetyl-CoA carboxylase] phosphate + H2O ⇌ [Acetyl-CoA carboxylase] + H+ + phosphate in the cytosol. [Acetyl-CoA carboxylase] phosphate phosphohydrolase, encoded by WP_001441462.1 or WP_000482896.1.
- Hydrogen peroxide + methanol → formaldehyde + 2 H2O in the cytosol. Peroxidase (Multiple Substrates) (EC 1.11.1.21, 1.11.1.6, 1.11.1.7), encoded by (BE35_RS03345 or BE35_RS15215) or (BE35_RS03345 or WP_001199180.1).
- Secondary alcohol + NAD+ ⇌ H+ + Ketone + NADH in the cytosol. Secondary_alcohol:NAD+ oxidoreductase, encoded by BE35_RS17595 or BE35_RS16610 or BE35_RS01690 or WP_001443420.1 or BE35_RS23100 or WP_000737352.1 or BE35_RS05610.

Genes: WP_001090356.1, WP_001295506.1, BE35_RS03275, BE35_RS09775, WP_001219242.1, WP_000357259.1, BE35_RS07520, WP_000651599.1, WP_000658652.1, BE35_RS00385, BE35_RS23035, WP_000861334.1, WP_001143636.1, BE35_RS04190, WP_000068701.1, BE35_RS05610, WP_000737352.1, BE35_RS23100, WP_001443420.1, BE35_RS01690, BE35_RS17595, BE35_RS16610, WP_000114237.1, BE35_RS01085, WP_000477811.1, WP_001441462.1, WP_000482896.1, BE35_RS03345, BE35_RS15215, WP_001199180.1

Subsystem: Miscellaneous